One subsystem of Prevotella_sp._TF2-5_[PrespTF25_FD]-draft (thh32/MiMiC2), a genome-scale metabolic model of Prevotella sp.: 16 reactions and 4 genes.

1. (3R)-3-Hydroxypalmitoyl-[acyl-carrier-protein]:NADP+ oxidoreductase, EC 1.1.1.100
   NADP + R-3-hydroxypalmitoyl-acyl-carrierprotein- ⇌ H+ + NADPH + 3-oxohexadecanoyl-acp  (cytosol)
   Genes: scaffold00006_197374_196649

2. (3R)-3-Hydroxyhexanoyl-[acyl-carrier-protein]:NADP+ oxidoreductase, EC 1.1.1.100
   NADP + D-3-Hydroxyhexanoyl-[acp] ⇌ H+ + NADPH + 3-Oxohexanoyl-[acp]  (cytosol)
   Genes: scaffold00006_197374_196649

3. (3R)-3-Hydroxybutanoyl-[acyl-carrier protein]:NADP+ oxidoreductase, EC 1.1.1.100
   NADP + (R)-3-Hydroxybutanoyl-[acyl-carrier protein] ⇌ H+ + NADPH + Acetoacetyl-ACP  (cytosol)
   Genes: scaffold00006_197374_196649

4. (3R)-3-Hydroxydodecanoyl-[acyl-carrier-protein]:NADP+ oxidoreductase, EC 1.1.1.100
   NADP + D-3-Hydroxydodecanoyl-[acp] ⇌ H+ + NADPH + 3-oxododecanoyl-acp  (cytosol)
   Genes: scaffold00006_197374_196649

5. (3R)-3-Hydroxyoctanoyl-[acyl-carrier-protein]:NADP+ oxidoreductase, EC 1.1.1.100
   NADP + (R)-3-Hydroxyoctanoyl-[acyl-carrier protein] ⇌ H+ + NADPH + 3-oxooctanoyl-acp  (cytosol)
   Genes: scaffold00006_197374_196649

6. (3R)-3-Hydroxytetradecanoyl-[acyl-carrier-protein]:NADP+ oxidoreductase, EC 1.1.1.100
   NADP + HMA ⇌ H+ + NADPH + 3-oxotetradecanoyl-acp  (cytosol)
   Genes: scaffold00006_197374_196649

7. (3R)-3-Hydroxydecanoyl-[acyl-carrier-protein]:NADP+ oxidoreductase, EC 1.1.1.100
   H+ + NADPH + 3-oxodecanoyl-acp → NADP + (R)-3-Hydroxydecanoyl-[acyl-carrier protein]  (cytosol)
   Genes: scaffold00006_197374_196649

8. Octanoyl-[acyl-carrier protein]:malonyl-[acyl-carrier-protein] C-acyltransferase (decarboxylating), EC 2.3.1.179, 2.3.1.41
   H+ + Octanoyl-ACP + Malonyl-acyl-carrierprotein- → CO2 + 3-oxodecanoyl-acp + ACP  (cytosol)
   Genes: scaffold00003_2455_3417 or scaffold00005_161952_163208

9. acetyl-CoA:[acyl-carrier-protein] S-acetyltransferase, EC 2.3.1.180
   Acetyl-CoA + ACP ⇌ CoA + Acetyl-ACP  (cytosol)
   Genes: scaffold00003_2455_3417

10. Acyl-[acyl-carrier-protein]:malonyl-[acyl-carrier-protein] C-acyltransferase (decarboxylating), EC 2.3.1.179, 2.3.1.41
   H+ + Malonyl-acyl-carrierprotein- + Acetyl-ACP → CO2 + Acetoacetyl-ACP + ACP  (cytosol)
   Genes: scaffold00003_2455_3417 or scaffold00005_161952_163208

11. Malonyl-CoA:[acyl-carrier-protein] S-malonyltransferase, EC 2.3.1.39
   Malonyl-CoA + ACP → CoA + Malonyl-acyl-carrierprotein-  (cytosol)
   Genes: scaffold00002_325123_325857

12. Tetradecanoyl-[acyl-carrier protein]:malonyl-[acyl-carrier-protein] C-acyltransferase (decarboxylating), EC 2.3.1.179, 2.3.1.41
   H+ + Malonyl-acyl-carrierprotein- + Myristoyl-ACP → CO2 + 3-oxohexadecanoyl-acp + ACP  (cytosol)
   Genes: scaffold00003_2455_3417 or scaffold00005_161952_163208

13. dodecanoyl-[acyl-carrier-protein]:malonyl-[acyl-carrier-protein] C-acyltransferase (decarboxylating), EC 2.3.1.179, 2.3.1.41
   H+ + Malonyl-acyl-carrierprotein- + Dodecanoyl-ACP → CO2 + 3-oxotetradecanoyl-acp + ACP  (cytosol)
   Genes: scaffold00003_2455_3417 or scaffold00005_161952_163208

14. butyryl-[acyl-carrier protein]:malonyl-[acyl-carrier-protein] C-acyltransferase (decarboxylating), EC 2.3.1.179, 2.3.1.41
   H+ + Malonyl-acyl-carrierprotein- + Butyryl-ACP → CO2 + 3-Oxohexanoyl-[acp] + ACP  (cytosol)
   Genes: scaffold00003_2455_3417 or scaffold00005_161952_163208

15. Decanoyl-[acyl-carrier protein]:malonyl-[acyl-carrier-protein] C-acyltransferase (decarboxylating), EC 2.3.1.179, 2.3.1.41
   H+ + Malonyl-acyl-carrierprotein- + Decanoyl-ACP → CO2 + 3-oxododecanoyl-acp + ACP  (cytosol)
   Genes: scaffold00003_2455_3417 or scaffold00005_161952_163208

16. hexanoyl-[acyl-carrier protein]:malonyl-[acyl-carrier-protein] C-acyltransferase (decarboxylating), EC 2.3.1.179, 2.3.1.41
   H+ + Malonyl-acyl-carrierprotein- + Hexanoyl-ACP → CO2 + 3-oxooctanoyl-acp + ACP  (cytosol)
   Genes: scaffold00003_2455_3417 or scaffold00005_161952_163208

Subsystem: palmitate biosynthesis I (type I fatty acid synthase)